Lactobacillus plantarum strain RI-405 (Tjmoutinho/Lactobacillus): Nicotinate and nicotinamide metabolism
Organism: Lactiplantibacillus plantarum
8 reactions and 9 genes.
The model file names no subsystems; reactions are grouped by the subsystem or pathway that their identifiers have in BiGG, VMH, KEGG or MetaCyc, so a group may be only a fragment of its pathway.

- H2O + Nicotinamide → NH3 + Niacin in the cytosol. Nicotinamide amidohydrolase (EC 3.5.1.19, 3.5.1.4), encoded by 1590_._363_._peg_._1124.
- PPi + Nicotinate ribonucleotide ⇌ PRPP + Niacin in the cytosol. Nicotinate D-ribonucleotide:diphosphate phosphoribosyltransferase (EC 2.4.2.11), encoded by 1590_._363_._peg_._448 or 1590_._363_._peg_._994.
- H+ + PRPP + Quinolinate → CO2 + PPi + Nicotinate ribonucleotide in the cytosol. Nicotinate-nucleotide:pyrophosphate phosphoribosyltransferase (carboxylating) (EC 2.4.2.19), encoded by 1590_._363_._peg_._613.
- ATP + Nicotinate ribonucleotide ⇌ PPi + Deamido-NAD in the cytosol. ATP:nicotinamide-nucleotide adenylyltransferase (EC 2.7.7.1, 2.7.7.18), encoded by 1590_._363_._peg_._1674 or 1590_._363_._peg_._1674.
- ATP + NH3 + Deamido-NAD → NAD + PPi + AMP + 2 H+ in the cytosol. deamido-NAD+:ammonia ligase (AMP-forming) (EC 6.3.1.5, 6.3.5.1), encoded by 1590_._363_._peg_._447.
- ATP + N-Ribosylnicotinamide ⇌ ADP + H+ + Nicotinamide ribonucleotide in the cytosol. ATP:N-ribosylnicotinamide 5'-phosphotransferase (EC 2.7.1.22), encoded by 1590_._363_._peg_._1384 or 1590_._363_._peg_._1442.
- ATP + Nicotinamide ribonucleotide ⇌ NAD + PPi in the cytosol. ATP:nicotinamide-nucleotide adenylyltransferase (EC 2.7.7.1, 2.7.7.18), encoded by 1590_._363_._peg_._1674.
- ATP + NAD ⇌ NADP + ADP + H+ in the cytosol. ATP:NAD+ 2'-phosphotransferase (EC 2.7.1.23), encoded by 1590_._363_._peg_._842.

Genes: 1590_._363_._peg_._613, 1590_._363_._peg_._1124, 1590_._363_._peg_._1674, 1590_._363_._peg_._448, 1590_._363_._peg_._994, 1590_._363_._peg_._1384, 1590_._363_._peg_._1442, 1590_._363_._peg_._842, 1590_._363_._peg_._447